One subsystem of Lactobacillus fermentum strain 103 (Tjmoutinho/Lactobacillus), a genome-scale metabolic model of Limosilactobacillus fermentum: 8 reactions and 12 genes.
The model file names no subsystems; reactions are grouped by the subsystem or pathway that their identifiers have in BiGG, VMH, KEGG or MetaCyc, so a group may be only a fragment of its pathway.

- Pyruvate + D-methylmalonyl-CoA <-> Oxaloacetate + Propionyl-CoA in the cytosol. (S)-2-Methyl-3-oxopropanoyl-CoA:pyruvate carboxyltransferase (EC 2.1.3.1), encoded by 1613_._167_._peg_._1626.
- Pyruvate + Malonyl-CoA <-> Acetyl-CoA + Oxaloacetate in the cytosol. Malonyl-CoA:pyruvate carboxytransferase (EC 2.1.3.1), encoded by 1613_._167_._peg_._1626.
- Phosphate + Propionyl-CoA <-> CoA + Propionyl phosphate in the cytosol. propanoyl-CoA:phosphate propanoyltransferase (EC 2.3.1.-, 2.3.1.222, 2.3.1.8), encoded by 1613_._167_._peg_._682.
- ATP + Propionate <-> ADP + Propionyl phosphate in the cytosol. ATP:propanoate phosphotransferase (EC 2.7.2.1, 2.7.2.15), encoded by 1613_._167_._peg_._1609.
- NADP + CoA + 3-Oxopropanoate <-> NADPH + H+ + Malonyl-CoA in the cytosol. 3-oxopropanoate:NADP+ oxidoreductase (CoA-malonylating) (EC 1.2.1.-, 1.2.1.18, 1.2.1.75), encoded by 1613_._167_._peg_._124.
- H2O + D-methylmalonyl-CoA <-> CoA + H+ + Methylmalonate in the cytosol. (S)-Methylmalonyl-CoA hydrolase (EC 3.1.2.17), encoded by 1613_._167_._peg_._1059.
- NAD + 2-Hydroxybutyrate <-> NADH + H+ + 2-Oxobutyrate in the cytosol. 2-Hydroxybutyrate:NAD+ oxidoreductase (EC 1.1.1.27), encoded by 1613_._167_._peg_._1193 or 1613_._167_._peg_._1194 or 1613_._167_._peg_._1848 or 1613_._167_._peg_._1908 or 1613_._167_._peg_._277 or 1613_._167_._peg_._379 or 1613_._167_._peg_._501.
- CoA + 2-Oxobutyrate -> Formate + Propionyl-CoA in the cytosol. propanoyl-CoA:formate C-propanoyltransferase (EC 2.3.1.-, 2.3.1.54), no gene assigned.

Genes: 1613_._167_._peg_._1626, 1613_._167_._peg_._124, 1613_._167_._peg_._682, 1613_._167_._peg_._1609, 1613_._167_._peg_._1059, 1613_._167_._peg_._1193, 1613_._167_._peg_._1194, 1613_._167_._peg_._1848, 1613_._167_._peg_._1908, 1613_._167_._peg_._277, 1613_._167_._peg_._379, 1613_._167_._peg_._501

Subsystem: Propanoate metabolism